MLST in Streptococcus pyogenes MGAS10270
Subsystem of Streptococcus pyogenes MGAS10270 SEED model (ModelSEED/ProjectNotebooks), a genome-scale metabolic model of Streptococcus pyogenes MGAS10270. It holds 5 reactions and 4 genes.

1. Acetyl-CoA:orthophosphate acetyltransferase, EC 2.3.1.8
   Phosphate + Acetyl-CoA + H+ <=> CoA + Acetylphosphate  (cytosol)
   Genes: peg.966

2. ATP:(d)GMP phosphotransferase, EC 2.7.4.8
   ATP + dGMP <=> ADP + dGDP  (cytosol)
   Genes: peg.1457

3. ATP:(d)GMP phosphotransferase, EC 2.7.4.8
   ATP + GMP <=> ADP + GDP  (cytosol)
   Genes: peg.1457

4. D-Glyceraldehyde-3-phosphate ketol-isomerase, EC 5.3.1.1
   Glyceraldehyde3-phosphate <=> Glycerone-phosphate  (cytosol)
   Genes: peg.503

5. ATP:carbamate phosphotransferase, EC 2.7.2.2
   ATP + CO2 + NH3 <=> ADP + H+ + Carbamoylphosphate  (cytosol)
   Genes: peg.1285